Aminobenzoate degradation - Bordetella pertussis CS
KEGG pathway bpc00627
Organism: Bordetella pertussis CS (Prokaryotes > Bacteria > Betaproteobacteria > Bordetella)
Projected from a reference pathway through KEGG orthologs, so not all of it need apply to this organism.
Class: Metabolism > Xenobiotics biodegradation and metabolism

## Reactions
* Anthranilate => Catechol. Anthranilate + Oxygen + NADH + H+ <=> Catechol + Ammonia + CO2 + NAD+ (R00823, EC 1.14.12.1). Catalysed by anthranilate 1,2-dioxygenase large subunit: BPTD_0593; anthranilate 1,2-dioxygenase small subunit: BPTD_0592.
* Anthranilate => Catechol. Anthranilate + Oxygen + NADPH + H+ <=> Catechol + Ammonia + CO2 + NADP+ (R00825, EC 1.14.12.1). Catalysed by anthranilate 1,2-dioxygenase large subunit: BPTD_0593; anthranilate 1,2-dioxygenase small subunit: BPTD_0592.
* 2,3-Dihydroxybenzoate => Catechol. 2,3-Dihydroxybenzoate <=> Catechol + CO2 (R00821, EC 4.1.1.46). Catalysed by 2,3-dihydroxybenzoate decarboxylase: BPTD_0587.
* Anthranilate => Anthraniloyl-CoA. ATP + Anthranilate + CoA <=> AMP + Diphosphate + Anthraniloyl-CoA (R00982, EC 6.2.1.32). Catalysed by 2-aminobenzoate-CoA ligase: BPTD_0306.
* Phenol => 4-Hydroxybenzoate. 4-Hydroxybenzoate <=> Phenol + CO2 (R01238, EC 4.1.1.61). Catalysed by flavin prenyltransferase: BPTD_0688.
* Crotonoyl-CoA => (S)-3-Hydroxybutanoyl-CoA. (S)-3-Hydroxybutanoyl-CoA <=> Crotonoyl-CoA + H2O (R03026, EC 4.2.1.17). Catalysed by enoyl-CoA hydratase: BPTD_3236.
* Benzamide => Benzoate. Benzamide + H2O <=> Benzoate + Ammonia (R05590, EC 3.5.1.4). Catalysed by amidase: BPTD_0499, BPTD_0725, BPTD_2007.
